One subsystem of Model Exported from COBRA Toolbox (emilpaulitz/PCM), a genome-scale metabolic model of an organism or community that the file does not name: 8 reactions and 48 genes.

reaction | equation | compartment | EC | gene rule | PMID
NADH:monodehydroascorbate oxidoreductase | NADH + H+, proton + 2 Monodehydroascorbate => NAD+ + 2 Ascorbate | chloroplast | 1.6.5.4 | ATYo_0_1G56920 | -
L-ascorbate:hydrogen-peroxide oxidoreductase | Hydrogen peroxide + Ascorbate => 2 H2O, water + Dehydroascorbate | chloroplast | 1.11.1.11 | ATYo_0_1G69700 or ATYo_0_4G16120 | -
photosystem II | 2 H2O, water [chloroplast] + 4 H+, proton [chloroplast] + 4 Photon [chloroplast] + 2 Plastoquinone-9 [chloroplast] => O2, oxygen [chloroplast] + 2 Plastoquinol-9 [chloroplast] + 4 H+, proton [thylakoidLumen] | several | 1.10.3.9 | (AtCg00020 and AtCg00070 and AtCg00080 and AtCg00220 and AtCg00270 and AtCg00280 and AtCg00300 and AtCg00550 and AtCg00560 and AtCg00570 and AtCg00580 and AtCg00680 and AtCg00690 and AtCg00700 and AtCg00710 and ATYo_0_1G15630 and ATYo_0_1G42890 and ATYo_0_1G60490 and ATYo_0_1G71200 and ATYo_0_2G13830 and ATYo_0_2G29320 and ATYo_0_3G30230 and (ATYo_0_3G46050 or ATYo_0_5G65170) and ATYo_0_4G14960) or (AtCg00020 and AtCg00070 and AtCg00080 and AtCg00220 and AtCg00270 and AtCg00280 and AtCg00300 and AtCg00550 and AtCg00560 and AtCg00570 and AtCg00580 and AtCg00680 and AtCg00690 and AtCg00700 and AtCg00710 and ATYo_0_1G15630 and ATYo_0_1G42890 and ATYo_0_1G60490 and ATYo_0_1G71200 and ATYo_0_2G13830 and ATYo_0_2G29320 and ATYo_0_3G30230 and (ATYo_0_3G46050 or ATYo_0_5G65170) and ATYo_0_4G28560) or (AtCg00020 and AtCg00070 and AtCg00080 and AtCg00220 and AtCg00270 and AtCg00280 and AtCg00300 and AtCg00550 and AtCg00560 and AtCg00570 and AtCg00580 and AtCg00680 and AtCg00690 and AtCg00700 and AtCg00710 and ATYo_0_1G15630 and ATYo_0_1G42890 and ATYo_0_1G60490 and ATYo_0_1G71200 and ATYo_0_2G13830 and ATYo_0_2G29320 and ATYo_0_3G30230 and ATYo_0_4G14960 and (ATYo_0_3G46050 or ATYo_0_5G65170)) or (AtCg00020 and AtCg00070 and AtCg00080 and AtCg00220 and AtCg00270 and AtCg00280 and AtCg00300 and AtCg00550 and AtCg00560 and AtCg00570 and AtCg00580 and AtCg00680 and AtCg00690 and AtCg00700 and AtCg00710 and ATYo_0_1G15630 and ATYo_0_1G42890 and ATYo_0_1G60490 and ATYo_0_1G71200 and ATYo_0_2G13830 and ATYo_0_2G29320 and ATYo_0_3G30230 and ATYo_0_4G28560 and (ATYo_0_3G46050 or ATYo_0_5G65170)) | -
superoxide:superoxide oxidoreductase | 2 H+, proton + 2 Superoxide <=> O2, oxygen + Hydrogen peroxide | chloroplast | 1.15.1.1 | ATYo_0_2G27200 | -
Mehler reaction, oxygen reduction from PSI | O2, oxygen + Reduced ferredoxin => Oxidized ferredoxin + Superoxide | chloroplast | 1.97.1.12 | (AtCg00340 and AtCg00350 and AtCg00510 and AtCg00630 and AtCg01060 and (ATYo_0_1G12110 or ATYo_0_4G12980) and ATYo_0_1G17340 and ATYo_0_1G37320 and ATYo_0_1G38270 and (ATYo_0_1G47950 or ATYo_0_3G25240) and ATYo_0_1G51120 and ATYo_0_2G19900 and ATYo_0_2G45220 and ATYo_0_4G19900 and ATYo_0_5G62550) or (AtCg00340 and AtCg00350 and AtCg00510 and AtCg00630 and AtCg01060 and (ATYo_0_1G12110 or ATYo_0_4G12980) and ATYo_0_1G17340 and ATYo_0_1G37320 and ATYo_0_1G38270 and ATYo_0_1G51120 and ATYo_0_2G19900 and ATYo_0_2G45220 and (ATYo_0_1G47950 or ATYo_0_3G25240) and ATYo_0_4G19900 and ATYo_0_5G62550) or (AtCg00340 and AtCg00350 and AtCg00510 and AtCg00630 and AtCg01060 and (ATYo_0_1G12110 or ATYo_0_4G12980) and ATYo_0_1G17340 and ATYo_0_1G37320 and ATYo_0_1G38270 and (ATYo_0_1G47950 or ATYo_0_3G25240) and ATYo_0_1G51120 and ATYo_0_2G45220 and ATYo_0_4G19900 and ATYo_0_4G36200 and ATYo_0_5G62550) or (AtCg00340 and AtCg00350 and AtCg00510 and AtCg00630 and AtCg01060 and ATYo_0_1G17340 and ATYo_0_1G37320 and ATYo_0_1G38270 and (ATYo_0_1G47950 or ATYo_0_3G25240) and ATYo_0_1G51120 and ATYo_0_2G19900 and ATYo_0_2G45220 and (ATYo_0_1G12110 or ATYo_0_4G12980) and ATYo_0_4G19900 and ATYo_0_5G62550) or (AtCg00340 and AtCg00350 and AtCg00510 and AtCg00630 and AtCg01060 and (ATYo_0_1G12110 or ATYo_0_4G12980) and ATYo_0_1G17340 and ATYo_0_1G37320 and ATYo_0_1G38270 and ATYo_0_1G51120 and ATYo_0_2G45220 and (ATYo_0_1G47950 or ATYo_0_3G25240) and ATYo_0_4G19900 and ATYo_0_4G36200 and ATYo_0_5G62550) or (AtCg00340 and AtCg00350 and AtCg00510 and AtCg00630 and AtCg01060 and ATYo_0_1G17340 and ATYo_0_1G37320 and ATYo_0_1G38270 and ATYo_0_1G51120 and ATYo_0_2G19900 and ATYo_0_2G45220 and (ATYo_0_1G47950 or ATYo_0_3G25240) and (ATYo_0_1G12110 or ATYo_0_4G12980) and ATYo_0_4G19900 and ATYo_0_5G62550) or (AtCg00340 and AtCg00350 and AtCg00510 and AtCg00630 and AtCg01060 and ATYo_0_1G17340 and ATYo_0_1G37320 and ATYo_0_1G38270 and (ATYo_0_1G47950 or ATYo_0_3G25240) and ATYo_0_1G51120 and ATYo_0_2G45220 and (ATYo_0_1G12110 or ATYo_0_4G12980) and ATYo_0_4G19900 and ATYo_0_4G36200 and ATYo_0_5G62550) or (AtCg00340 and AtCg00350 and AtCg00510 and AtCg00630 and AtCg01060 and ATYo_0_1G17340 and ATYo_0_1G37320 and ATYo_0_1G38270 and ATYo_0_1G51120 and ATYo_0_2G45220 and (ATYo_0_1G47950 or ATYo_0_3G25240) and (ATYo_0_1G12110 or ATYo_0_4G12980) and ATYo_0_4G19900 and ATYo_0_4G36200 and ATYo_0_5G62550) | -
photosystem I | Oxidized ferredoxin + Photon + Reduced plastocyanin => Reduced ferredoxin + Oxidized plastocyanin | chloroplast | 1.97.1.12 | (AtCg00340 and AtCg00350 and AtCg00510 and AtCg00630 and AtCg01060 and (ATYo_0_1G12110 or ATYo_0_4G12980) and ATYo_0_1G17340 and ATYo_0_1G37320 and ATYo_0_1G38270 and (ATYo_0_1G47950 or ATYo_0_3G25240) and ATYo_0_1G51120 and ATYo_0_2G19900 and ATYo_0_2G45220 and ATYo_0_4G19900 and ATYo_0_5G62550) or (AtCg00340 and AtCg00350 and AtCg00510 and AtCg00630 and AtCg01060 and (ATYo_0_1G12110 or ATYo_0_4G12980) and ATYo_0_1G17340 and ATYo_0_1G37320 and ATYo_0_1G38270 and ATYo_0_1G51120 and ATYo_0_2G19900 and ATYo_0_2G45220 and (ATYo_0_1G47950 or ATYo_0_3G25240) and ATYo_0_4G19900 and ATYo_0_5G62550) or (AtCg00340 and AtCg00350 and AtCg00510 and AtCg00630 and AtCg01060 and (ATYo_0_1G12110 or ATYo_0_4G12980) and ATYo_0_1G17340 and ATYo_0_1G37320 and ATYo_0_1G38270 and (ATYo_0_1G47950 or ATYo_0_3G25240) and ATYo_0_1G51120 and ATYo_0_2G45220 and ATYo_0_4G19900 and ATYo_0_4G36200 and ATYo_0_5G62550) or (AtCg00340 and AtCg00350 and AtCg00510 and AtCg00630 and AtCg01060 and ATYo_0_1G17340 and ATYo_0_1G37320 and ATYo_0_1G38270 and (ATYo_0_1G47950 or ATYo_0_3G25240) and ATYo_0_1G51120 and ATYo_0_2G19900 and ATYo_0_2G45220 and (ATYo_0_1G12110 or ATYo_0_4G12980) and ATYo_0_4G19900 and ATYo_0_5G62550) or (AtCg00340 and AtCg00350 and AtCg00510 and AtCg00630 and AtCg01060 and (ATYo_0_1G12110 or ATYo_0_4G12980) and ATYo_0_1G17340 and ATYo_0_1G37320 and ATYo_0_1G38270 and ATYo_0_1G51120 and ATYo_0_2G45220 and (ATYo_0_1G47950 or ATYo_0_3G25240) and ATYo_0_4G19900 and ATYo_0_4G36200 and ATYo_0_5G62550) or (AtCg00340 and AtCg00350 and AtCg00510 and AtCg00630 and AtCg01060 and ATYo_0_1G17340 and ATYo_0_1G37320 and ATYo_0_1G38270 and ATYo_0_1G51120 and ATYo_0_2G19900 and ATYo_0_2G45220 and (ATYo_0_1G47950 or ATYo_0_3G25240) and (ATYo_0_1G12110 or ATYo_0_4G12980) and ATYo_0_4G19900 and ATYo_0_5G62550) or (AtCg00340 and AtCg00350 and AtCg00510 and AtCg00630 and AtCg01060 and ATYo_0_1G17340 and ATYo_0_1G37320 and ATYo_0_1G38270 and (ATYo_0_1G47950 or ATYo_0_3G25240) and ATYo_0_1G51120 and ATYo_0_2G45220 and (ATYo_0_1G12110 or ATYo_0_4G12980) and ATYo_0_4G19900 and ATYo_0_4G36200 and ATYo_0_5G62550) or (AtCg00340 and AtCg00350 and AtCg00510 and AtCg00630 and AtCg01060 and ATYo_0_1G17340 and ATYo_0_1G37320 and ATYo_0_1G38270 and ATYo_0_1G51120 and ATYo_0_2G45220 and (ATYo_0_1G47950 or ATYo_0_3G25240) and (ATYo_0_1G12110 or ATYo_0_4G12980) and ATYo_0_4G19900 and ATYo_0_4G36200 and ATYo_0_5G62550) | -
rxn02280 | 2 Monodehydroascorbate <=> Ascorbate + Dehydroascorbate | chloroplast | 1.11.1.11 | ATYo_0_1G69700 or ATYo_0_4G16120 | -
L-ascorbate peroxidase | Hydrogen peroxide + 2 Ascorbate => 2 H2O, water + 2 Monodehydroascorbate | chloroplast | 1.11.1.11 | ATYo_0_1G69700 or ATYo_0_4G16120 | -

Genes: ATYo_0_1G56920, ATYo_0_2G27200, ATYo_0_1G69700, ATYo_0_4G16120, AtCg00340, AtCg00350, AtCg00510, AtCg00630, AtCg01060, ATYo_0_1G12110, ATYo_0_4G12980, ATYo_0_1G17340, ATYo_0_1G37320, ATYo_0_1G38270, ATYo_0_1G47950, ATYo_0_3G25240, ATYo_0_1G51120, ATYo_0_2G19900, ATYo_0_2G45220, ATYo_0_4G19900, ATYo_0_5G62550, ATYo_0_4G36200, AtCg00020, AtCg00070, AtCg00080, AtCg00220, AtCg00270, AtCg00280, AtCg00300, AtCg00550, AtCg00560, AtCg00570, AtCg00580, AtCg00680, AtCg00690, AtCg00700, AtCg00710, ATYo_0_1G15630, ATYo_0_1G42890, ATYo_0_1G60490, ATYo_0_1G71200, ATYo_0_2G13830, ATYo_0_2G29320, ATYo_0_3G30230, ATYo_0_3G46050, ATYo_0_5G65170, ATYo_0_4G14960, ATYo_0_4G28560

Subsystem: Water-water cycle